Glycine, serine and threonine metabolism in Staphylococcus saprophyticus subsp. saprophyticus ATCC 15305 = NCTC 7292
Subsystem of 342451.11 (emmamglass/PATHGENN), a genome-scale metabolic model of Staphylococcus saprophyticus subsp. saprophyticus ATCC 15305 = NCTC 7292. It holds 27 reactions and 31 genes.
The model file names no subsystems; reactions are grouped by the subsystem or pathway that their identifiers have in BiGG, VMH, KEGG or MetaCyc, so a group may be only a fragment of its pathway.
Identifiers like ssp:SSP0432 are KEGG genes, often of other species, which seem to stand in for this genome's matching genes.

1. D-Serine Ammonia-Lyase, EC 4.3.1.18
   D-Serine => NH3 + Pyruvate  (cytosol)
   Genes: ssp:SSP0432

2. Serine--Pyruvate Aminotransferase, EC 2.6.1.51
   Pyruvate + L-Serine <=> L-Alanine + Hydroxypyruvate  (cytosol)
   Genes: sthr:BXT84_08465

3. Serine--Glyoxylate Aminotransferase, EC 2.6.1.45
   Glyoxalate + L-Serine <=> Hydroxypyruvate + Glycine  (cytosol)
   Genes: sthr:BXT84_08465

4. 5,10-Methylenetetrahydrofolate:glycine hydroxymethyltransferase, EC 2.1.2.1
   L-Serine + Tetrahydrofolate <=> Glycine + H2O + 5-10-Methylenetetrahydrofolate  (cytosol)
   Genes: ssp:SSP0771

5. Glycine Transaminase, EC 2.6.1.4, 2.6.1.44
   Glyoxalate + L-Glutamate <=> 2-Oxoglutarate + Glycine  (cytosol)
   Genes: sthr:BXT84_08465

6. Glycine-Cleavage Complex (Lipoylprotein), Mitochondrial, EC 1.4.4.2
   Lipoylprotein + Glycine + H+ <=> S-Aminomethyldihydrolipoylprotein + CO2  (cytosol)
   Genes: ssp:SSP1219 or ssp:SSP1220

7. S-Aminomethyldihydrolipoylprotein:(6S)-Tetrahydrofolate Aminomethyltransferase (Ammonia-Forming), EC 2.1.2.10
   Tetrahydrofolate + S-Aminomethyldihydrolipoylprotein <=> NH3 + 5-10-Methylenetetrahydrofolate + Dihydrolipolprotein  (cytosol)
   Genes: ssp:SSP1218

8. dihydrolipoylprotein:NAD+ oxidoreductase, EC 1.8.1.4
   Dihydrolipolprotein + NAD <=> NADH + H+ + Lipoylprotein  (cytosol)
   Genes: ssp:SSP1693 or ssp:SSP1237

9. Acetyl-Coa:Glycine C-Acetyltransferase, EC 2.3.1.29
   Acetyl-CoA + Glycine <=> CoA + L-2-Amino-acetoacetate  (cytosol)
   Genes: ssp:SSP2205

10. L-Threonine:NAD+ oxidoreductase, EC 1.1.1.103
   NAD + L-Threonine <=> L-2-Amino-acetoacetate + NADH + H+  (cytosol)
   Genes: spib:G8759_17270

11. D-Glycerate Dehydrogenase, EC 1.1.1.79, 1.1.1.81
   NADP + Glycerate <=> NADPH + H+ + Hydroxypyruvate  (cytosol)
   Genes: bpf:BpOF4_16080

12. D-Glycerate Dehydrogenase, EC 1.1.1.26, 1.1.1.29, 1.1.1.81
   NAD + Glycerate <=> NADH + H+ + Hydroxypyruvate  (cytosol)
   Genes: bpf:BpOF4_16080 or ssp:SSP0606 or rch:RUM_00230 or sxl:SXYLSMQ121_1845

13. Aspartate Kinase, EC 2.7.2.4
   L-Aspartate + ATP <=> 4-Phospho-L-aspartate + ADP  (cytosol)
   Genes: ssp:SSP1357 or ssp:SSP1439

14. Aspartate-Semialdehyde Dehydrogenase, EC 1.2.1.11
   NADPH + H+ + 4-Phospho-L-aspartate <=> L-Aspartate4-semialdehyde + NADP + Phosphate  (cytosol)
   Genes: kci:CKCE_0405 or ssp:SSP1356

15. Homoserine Dehydrogenase, EC 1.1.1.3
   NAD + L-Homoserine <=> NADH + H+ + L-Aspartate4-semialdehyde  (cytosol)
   Genes: ssp:SSP1438

16. Homoserine Dehydrogenase, EC 1.1.1.3
   NADP + L-Homoserine <=> NADPH + H+ + L-Aspartate4-semialdehyde  (cytosol)
   Genes: ssp:SSP1438

17. L-Serine Ammonia-Lyase, EC 4.2.1.13, 4.3.1.17, 4.3.1.19
   L-Serine => NH3 + Pyruvate  (cytosol)
   Genes: ssp:SSP1545 or ssp:SSP0817 or ssp:SSP1544

18. Cystathionine gamma-lyase, EC 4.4.1.1
   Cystathionine + H2O => NH3 + L-Cysteine + 2-Oxobutyrate  (cytosol)
   Genes: ssp:SSP0253

19. Betaine-Aldehyde Dehydrogenase, EC 1.2.1.8
   Betaine aldehyde + H2O + NAD <=> BET + NADH + 2 H+  (cytosol)
   Genes: ssp:SSP0195

20. P-Cumic Alcohol:Nadp+ Oxidoreductase, EC 1.2.1.8
   H2O + NADP + Betaine aldehyde <=> NADPH + 2 H+ + BET  (cytosol)
   Genes: ssp:SSP0195

21. Tryptophan Synthase, EC 4.2.1.20
   L-Serine + Indoleglycerol phosphate <=> H2O + L-Tryptophan + Glyceraldehyde3-phosphate  (cytosol)
   Genes: ssp:SSP1374 or ssp:SSP1373

22. Phosphoglycerate Dehydrogenase, EC 1.1.1.95
   NAD + 3-Phosphoglycerate <=> 3-Phosphonooxypyruvate + NADH + H+  (cytosol)
   Genes: ssp:SSP1039

23. ATP:L-homoserine O-phosphotransferase, EC 2.7.1.39
   ATP + L-Homoserine => ADP + H+ + O-Phospho-L-homoserine  (cytosol)
   Genes: ssp:SSP1436

24. O-Phospho-L-homoserine phospho-lyase (adding water), EC 4.2.3.1, 4.2.99.2
   O-Phospho-L-homoserine + H2O => Phosphate + L-Threonine  (cytosol)
   Genes: ssp:SSP1437

25. L-serine dehydratase, EC 4.3.1.19
   L-Threonine => NH3 + 2-Oxobutyrate  (cytosol)
   Genes: ssp:SSP0817

26. Creatine amidinohydrolase, EC 3.5.3.3
   Creatine + H2O => Sarcosine + Urea  (cytosol)
   Genes: mamo:A6B35_32655

27. R09800, EC 3.5.4.44
   Ectoine + H2O <=> (2S)-2-acetamido-4-aminobutanoate  (cytosol)
   Genes: bco:Bcell_3360